A KEGG organism pathway
Organism: Bifidobacterium asteroides (Prokaryotes > Bacteria > Actinomycetota > Bifidobacterium)
Genes are placed on KEGG's reference pathway by orthology. The organism may not use every step.

Reactions
* Acetaldehyde => Acetyl-CoA. Acetaldehyde + CoA + NAD+ <=> Acetyl-CoA + NADH + H+ (R00228, EC 1.2.1.10). Catalysed by acetaldehyde dehydrogenase / alcohol dehydrogenase: BAST_1355.
* 2-Carboxy-2,5-dihydro-5-oxofuran-2-acetate => 2-Oxo-2,3-dihydrofuran-5-acetate. 2-Carboxy-2,5-dihydro-5-oxofuran-2-acetate <=> 2-Oxo-2,3-dihydrofuran-5-acetate + CO2 (R03470, EC 4.1.1.44). Catalysed by 4-carboxymuconolactone decarboxylase: BAST_1132, BAST_1672.
* 1-Hydroxymethylnaphthalene => 1-Naphthaldehyde. 1-Hydroxymethylnaphthalene + NAD+ <=> 1-Naphthaldehyde + NADH + H+ (R06917, EC 1.1.1.1). Catalysed by S-(hydroxymethyl)glutathione dehydrogenase / alcohol dehydrogenase: BAST_0427; acetaldehyde dehydrogenase / alcohol dehydrogenase: BAST_1355; alcohol dehydrogenase, propanol-preferring: BAST_1141.
* (2-Naphthyl)methanol => 2-Naphthaldehyde. (2-Naphthyl)methanol + NAD+ <=> 2-Naphthaldehyde + NADH + H+ (R06927, EC 1.1.1.1). Catalysed by S-(hydroxymethyl)glutathione dehydrogenase / alcohol dehydrogenase: BAST_0427; acetaldehyde dehydrogenase / alcohol dehydrogenase: BAST_1355; alcohol dehydrogenase, propanol-preferring: BAST_1141.

This pathway is Degradation of aromatic compounds - Bifidobacterium asteroides.
KEGG pathway bast01220
Class: Pathway map
